Cardiolipin Biosynthesis CL(8:0/8:0/14:0/i-21:0) (SMP0345608)

Organism: Mus musculus
Category: Metabolite Pathway / Metabolic

Summary
Cardiolipin (CL) is an important component of the inner mitochondrial membrane where it constitutes about 20% of the total lipid composition. It is essential for the optimal function of numerous enzymes that are involved in mitochondrial energy metabolism (Wikipedia). Cardiolipin biosynthesis occurs mainly in the mitochondria, but there also exists an alternative synthesis route for CDP-diacylglycerol that takes place in the endoplasmic reticulum. This second route may supplement this pathway. All membrane-localized enzymes are coloured dark green in the image. First, dihydroxyacetone phosphate (or glycerone phosphate) from glycolysis is used by the cytosolic enzyme glycerol-3-phosphate dehydrogenase [NAD(+)] to synthesize sn-glycerol 3-phosphate. Second, the mitochondrial outer membrane enzyme glycerol-3-phosphate acyltransferase esterifies an acyl-group to the sn-1 position of sn-glycerol 3-phosphate to form 1-acyl-sn-glycerol 3-phosphate (lysophosphatidic acid or LPA). Third, the enzyme 1-acyl-sn-glycerol-3-phosphate acyltransferase converts LPA into phosphatidic acid (PA or 1,2-diacyl-sn-glycerol 3-phosphate) by esterifying an acyl-group to the sn-2 position of the glycerol backbone. PA is then transferred to the inner mitochondrial membrane to continue cardiolipin synthesis. Fourth, magnesium-dependent phosphatidate cytidylyltransferase catalyzes the conversion of PA into CDP-diacylglycerol. Fifth, CDP-diacylglycerol--glycerol-3-phosphate 3-phosphatidyltransferase synthesizes phosphatidylglycerophosphate (PGP). Sixth, phosphatidylglycerophosphatase and protein-tyrosine phosphatase dephosphorylates PGP to form phosphatidylglycerol (PG). Last, cardiolipin synthase catalyzes the synthesis of cardiolipin by transferring a phosphatidyl group from a second CDP-diacylglycerol to PG. It requires a divalent metal cation cofactor.

Reactions among these elements
1. Dihydroxyacetone phosphate + NADH => Glycerol 3-phosphate + NAD; catalysed by Glycerol-3-phosphate dehydrogenase [NAD(+)], cytoplasmic (Gpd1)
2. Octanoyl-CoA + Glycerol 3-phosphate => Coenzyme A + LysoPA(8:0/0:0); catalysed by Glycerol-3-phosphate acyltransferase (Gpam)
3. LysoPA(8:0/0:0) + Octanoyl-CoA => Coenzyme A + PA(8:0/8:0); catalysed by 1-Acyl-sn-glycerol-3-phosphate acyltransferase epsilon

Proteins
Glycerol-3-phosphate dehydrogenase [NAD(+)], cytoplasmic (Gpd1, P13707); 1-Acyl-sn-glycerol-3-phosphate acyltransferase epsilon (Agpat5, Q9D1E8); Phosphatidate cytidylyltransferase 2 (Cds2, Q99L43); CDP-diacylglycerol--glycerol-3-phosphate 3-phosphatidyltransferase, mitochondrial (Pgs1, Q8BHF7); Phosphatidylglycerophosphatase and protein-tyrosine phosphatase 1 (Ptpmt1, Q66GT5)

Metabolites
Cytidine monophosphate; Cytidine triphosphate; Dihydroxyacetone phosphate; Glycerol 3-phosphate; LysoPA(8:0/0:0); NAD; NADH; Octanoyl-CoA; PA(8:0/8:0); PG(16:0/16:0)

References
PMID 3027100, PMID 3755721, PMID 3015943, PMID 1721057, PMID 16682971, PMID 16141072